Pyrimidine metabolism in Bifidobacterium animalis subsp. lactis BLC1
Subsystem of 1075106.4 (emmamglass/ProbioticsAndWomensHealth), a genome-scale metabolic model of Bifidobacterium animalis subsp. lactis BLC1. It holds 33 reactions and 37 genes.
The model file names no subsystems; reactions are grouped by the subsystem or pathway that their identifiers have in BiGG, VMH, KEGG or MetaCyc, so a group may be only a fragment of its pathway.
Gene identifiers with a prefix, such as bla:BLA_1154, appear to be sequence matches in KEGG and can belong to other species.

reaction | equation | compartment | EC | gene rule | PMID
rxn38060_c: CARBPSYN-RXN | L-Glutamine + H2CO3 + H2O + 2 ATP -> L-Glutamate + Carbamoylphosphate + 2 ADP + Phosphate + 2 H+ | cytosol | 6.3.5.5 | bla:BLA_1154 or blc:Balac_0625 or haxi:HAALTHF_04080n | -
rxn35448_c: ASPCARBTRANS-RXN | L-Aspartate + Carbamoylphosphate -> N-Carbamoyl-L-aspartate + Phosphate + H+ | cytosol | 2.1.3.2 | bbb:BIF_00850 or bla:BLA_1395 | -
rxn35449_c: Dihydroorotase | H+ + N-Carbamoyl-L-aspartate <-> H2O + S-Dihydroorotate | cytosol | 3.5.2.3 | bla:BLA_1394 | -
rxn31423_c: (S)-dihydroorotate:quinone oxidoreductase | S-Dihydroorotate + Chinone <-> Orotate + Quinol | cytosol | 1.3.5.2 | blw:W7Y_1359 | -
rxn38243_c: OPRT | PPi + H+ + Orotidylic acid <-> PRPP + Orotate | cytosol | 2.4.2.10 | bla:BLA_0674 or bla:BLA_1390 | -
rxn29942_c: UMP diphosphorylase | Uracil + PRPP -> PPi + H+ + UMP | cytosol | 2.4.2.9 | bla:BLA_0188 | -
rxn31059_c: Rxnqt-4150 | H2O + UMP -> Uridine + Phosphate | cytosol | 3.1.3.5 | bla:BLA_0440 or bih:BIP78_1623 | -
rxn32095_c: Ump Kinase | ATP + H+ + UMP <-> ADP + UDP | cytosol | 2.7.4.14, 2.7.4.22, 2.7.4.4 | bla:BLA_1297 or gez:FE251_07890 | -
rxn01361_c: (S)-Dihydroorotate:Nad+ Oxidoreductase | NAD + S-Dihydroorotate <-> NADH + H+ + Orotate | cytosol | 1.3.1.14, 1.3.3.2 | blc:Balac_0875 | -
rxn32567_c: Dctp Deaminase | dCTP + H2O + H+ <-> dUTP + NH3 | cytosol | 3.5.4.13 | bla:BLA_1529 | -
rxn32257_c: Dutp Pyrophosphatase | H2O + dUTP -> PPi + 2 H+ + dUMP | cytosol | 3.6.1.19, 3.6.1.23 | bla:BLA_0957 or cst:CLOST_0588 or bla:BLA_0275 | -
rxn29956_c: 5'-Nucleotidase (Dump) | dUMP + H2O -> Deoxyuridine + Phosphate | cytosol | 3.1.3.5 | bla:BLA_0440 or bih:BIP78_1623 | -
rxn32556_c: 5,10-Methylenetetrahydrofolate:dUMP C-methyltransferase | 5-10-Methylenetetrahydrofolate + dUMP -> dTMP + Dihydrofolate | cytosol | 2.1.1.45 | blc:Balac_0457 | -
rxn29955_c: 5'-nucleotidase (dTMP) | dTMP + H2O -> Thymidine + Phosphate | cytosol | 3.1.3.35, 3.1.3.5 | bla:BLA_0440 or bih:BIP78_1623 | -
rxn33672_c: Thymidylate Kinase | ATP + H+ + dTMP <-> dTDP + ADP | cytosol | 2.7.4.12, 2.7.4.13, 2.7.4.9 | bla:BLA_0212 | -
rxn30447_c: ATP:dUMP phosphotransferase | ATP + H+ + dUMP <-> ADP + dUDP | cytosol | 2.7.4.4, 2.7.4.9 | bla:BLA_0212 | -
rxn30431_c: 2'-Deoxyuridine 5'-diphosphate:oxidized-thioredoxin | UDP + trdrd <-> dUDP + H2O + trdox | cytosol | 1.17.4.1 | mtp:Mthe_1314 or bla:BLA_0311 or bla:BLA_0310 or pzi:CWO85_01355 | -
rxn01678_c: Atp:Dudp Phosphotransferase | ATP + dUDP <-> ADP + dUTP | cytosol | 2.7.4.6 | - | -
rxn30430_c: 2'-Deoxycytidine diphosphate:oxidized-thioredoxin 2'-oxidoreductase | CDP + trdrd <-> H2O + dCDP + trdox | cytosol | 1.17.4.1 | mtp:Mthe_1314 or bla:BLA_0311 or bla:BLA_0310 or pzi:CWO85_01355 | -
rxn01221_c: dCDP nucleotidohydrolase | dCDP + H2O -> dCMP + Phosphate + 2 H+ | cytosol | 3.6.1.12, 3.6.1.6 | mfol:DXT68_01060 | -
rxn29952_c: 5'-Nucleotidase (Dcmp) | H2O + dCMP -> Deoxycytidine + Phosphate | cytosol | 3.1.3.-, 3.1.3.5 | bla:BLA_0440 or bih:BIP78_1623 | -
rxn28376_c: Cytidylate Kinase | ATP + H+ + dCMP <-> ADP + dCDP | cytosol | 2.7.4.14, 2.7.4.25 | gez:FE251_07890 | -
rxn32758_c: Thioredoxin Reductase (Nadph) | NADPH + H+ + trdox <-> NADP + trdrd | cytosol | 1.6.4.5, 1.8.1.9 | hdl:HALDL1_09755 or tsm:ASU32_13775 or bla:BLA_1382 or blc:Balac_1623 | -
rxn15049_c: Cytidine-5'-Monophosphate Phosphoribohydrolase | H2O + CMP <-> Cytosine + alpha-D-Ribose 5-phosphate | cytosol | 3.2.2.10 | ege:EM595_2836 | -
rxn01222_c: dCTP nucleotidohydrolase | dCTP + H2O -> PPi + 2 H+ + dCMP | cytosol | 3.6.1.12, 3.6.1.65, 3.6.1.9 | mfol:DXT68_01060 | -
rxn38244_c: ODCase | Orotidylic acid + H+ -> CO2 + UMP | cytosol | 4.1.1.23 | bla:BLA_1393 or bla:BLA_1155 | -
rxn00714_c: P1,P4-Bis(5'-Uridyl)-Tetraphosphate Uridylohydrolase | UppppU + H2O -> UTP + H+ + UMP | cytosol | 3.6.1.17 | ttn:TTX_1445 or pas:Pars_2202 | -
rxn00407_c: CTP aminohydrolase | H2O + CTP + H+ <-> UTP + NH3 | cytosol | 3.5.4.13 | bla:BLA_1529 | -
rxn33242_c: CTP synthase | H2O + ATP + L-Glutamine + UTP -> ADP + Phosphate + L-Glutamate + CTP + 2 H+ | cytosol | 6.3.4.2 | bla:BLA_1436 | -
rxn32058_c: Utp:Ammonia Ligase (Adp-Forming) | ATP + NH3 + UTP -> ADP + Phosphate + CTP + 2 H+ | cytosol | 6.3.4.2 | bla:BLA_1436 | -
rxn32982_c: Cytidine-5'-Monophosphate Phosphohydrolase | H2O + CMP -> Cytidine + Phosphate | cytosol | 3.1.3.5, 3.1.3.91 | bla:BLA_0440 or bih:BIP78_1623 | -
rxn16149_c: 3-Hydroxypropionate:Nadp+ Oxidoreductase | Hydracrylic acid + NADP <-> 3-Oxopropanoate + NADPH + H+ | cytosol | 1.1.1.-, 1.1.1.298 | oac:Oscil6304_4503 | -
rxn27766_c: Cytidylate Kinase | ATP + CMP + H+ <-> ADP + CDP | cytosol | 2.7.4.14, 2.7.4.25 | gez:FE251_07890 | -

Genes: bla:BLA_1154, blc:Balac_0625, haxi:HAALTHF_04080n, bbb:BIF_00850, bla:BLA_1395, blw:W7Y_1359, bla:BLA_1529, ege:EM595_2836, mfol:DXT68_01060, bla:BLA_1393, bla:BLA_1155, ttn:TTX_1445, pas:Pars_2202, bla:BLA_0440, bih:BIP78_1623, bla:BLA_0188, bla:BLA_1297, gez:FE251_07890, mtp:Mthe_1314, bla:BLA_0311, bla:BLA_0310, pzi:CWO85_01355, oac:Oscil6304_4503, bla:BLA_1436, bla:BLA_0674, bla:BLA_1390, bla:BLA_1394, hdl:HALDL1_09755, tsm:ASU32_13775, bla:BLA_1382, blc:Balac_1623, bla:BLA_0957, cst:CLOST_0588, bla:BLA_0275, blc:Balac_0875, blc:Balac_0457, bla:BLA_0212